562.0 (lanl/friendlyNets): genome-scale metabolic model of Escherichia coli
File 562.0.xml in the GitHub repository lanl/friendlyNets.

The model has 1743 reactions, 1429 metabolites and 1285 genes. Metabolites by compartment: cytosol 1264, extracellular space 165.
The model file names no subsystems; reactions are grouped by the subsystem or pathway that their identifiers have in BiGG, VMH, KEGG or MetaCyc, so a group may be only a fragment of its pathway.

Subsystems (reactions, genes):
- Reactions with no subsystem: 392, 274
- Transport: 203, 320
- Exchange and demand reactions: 168, 0
- Purine metabolism: 93, 73
- Pyrimidine metabolism: 79, 54
- Fatty acid biosynthesis: 35, 13
- Arginine and proline metabolism: 28, 26
- Glycine, serine and threonine metabolism: 27, 37
- Pentose and glucuronate interconversions: 25, 25
- Porphyrin and chlorophyll metabolism: 24, 22
- Cysteine and methionine metabolism: 22, 18
- Phenylalanine, tyrosine and tryptophan biosynthesis: 22, 18
- Fructose and mannose metabolism: 20, 17
- Alanine, aspartate and glutamate metabolism: 20, 30
- Glycolysis / Gluconeogenesis: 19, 35
- Amino sugar and nucleotide sugar metabolism: 19, 17
- Lipopolysaccharide biosynthesis: 19, 18
- Pentose phosphate pathway: 19, 21
- Nicotinate and nicotinamide metabolism: 18, 24
- Folate biosynthesis: 17, 14
- Ubiquinone and other terpenoid-quinone biosynthesis: 17, 19
- Galactose metabolism: 17, 25
- Phenylalanine metabolism: 16, 23
- Pantothenate and CoA biosynthesis: 15, 10
- Propanoate metabolism: 15, 25
- Glyoxylate and dicarboxylate metabolism: 15, 23
- Histidine metabolism: 14, 12
- Fatty acid elongation: 14, 7
- Pyruvate metabolism: 13, 22
- Starch and sucrose metabolism: 13, 11
- Vitamin B6 metabolism: 13, 15
- Lysine biosynthesis: 12, 9
- Terpenoid backbone biosynthesis: 12, 8
- Citrate cycle (TCA cycle): 11, 13
- Riboflavin metabolism: 11, 8
- Valine, leucine and isoleucine biosynthesis: 11, 13
- Fatty Acid Degradation: 10, 8
- biotin biosynthesis I: 10, 7
- superpathway of chorismate metabolism: 9, 6
- Thiamine metabolism: 9, 7
- Glutathione metabolism: 8, 13
- One carbon pool by folate: 8, 7
- Nitrogen metabolism: 8, 8
- Valine, leucine and isoleucine degradation: 8, 6
- Biotin metabolism: 8, 7
- Peptidoglycan biosynthesis: 7, 5
- Glycerophospholipid metabolism: 7, 9
- molybdenum cofactor biosynthesis: 7, 6
- Methane metabolism: 6, 10
- Ascorbate and aldarate metabolism: 6, 4
- Streptomycin biosynthesis: 6, 4
- Sulfur metabolism: 5, 7
- Lysine degradation: 4, 6
- enterobacterial common antigen biosynthesis: 4, 4
- Glycerolipid metabolism: 3, 7
- Taurine and hypotaurine metabolism: 3, 5
- Carbon fixation in photosynthetic organisms: 3, 5
- L-idonate degradation: 3, 2
- Butanoate metabolism: 3, 5
- Tryptophan metabolism: 3, 2
- D-Glutamine and D-glutamate metabolism: 3, 3
- Phosphonate and phosphinate metabolism: 3, 6
- 6-hydroxymethyl-dihydropterin diphosphate biosynthesis II (Methanocaldococcus): 3, 0
- ubiquinol-8 biosynthesis (eukaryotic): 3, 0
- Biosynthesis of siderophore group nonribosomal peptides: 2, 2
- glycerol-3-phosphate to cytochrome bo oxidase electron transfer: 2, 4
- Lipid A-core biosynthesis (E. coli K-12): 2, 2
- 2-deoxy-D-glucose 6-phosphate degradation: 2, 2
- Inositol phosphate metabolism: 2, 1
- ketogluconate metabolism: 2, 2
- superpathway of phospholipid biosynthesis I (bacteria): 2, 1
- Aminobenzoate degradation: 2, 2
- Carbon fixation pathways in prokaryotes: 2, 5
- Lipoic acid metabolism: 2, 1
- C5-Branched dibasic acid metabolism: 2, 3
- adenosylcobalamin biosynthesis II (aerobic): 2, 1
- D-Alanine metabolism: 2, 4
- aerobic respiration I (cytochrome c): 2, 11
- beta-Alanine metabolism: 2, 2
- long-chain fatty acid activation: 2, 1
- superpathway of fucose and rhamnose degradation: 2, 2
- thiazole biosynthesis II (aerobic bacteria): 2, 2
- bis(guanylyl molybdenum cofactor) biosynthesis: 2, 1
- superpathway of pyridoxal 5'-phosphate biosynthesis and salvage: 2, 0
- S-adenosyl-L-methionine cycle I: 1, 1
- superpathway of (Kdo)2-lipid A biosynthesis: 1, 3
- (aminomethyl)phosphonate degradation: 1, 1
- D-arabinose degradation II: 1, 1
- spermine and spermidine degradation I: 1, 1
- sporopollenin precursors biosynthesis: 1, 1
- Cyanoamino acid metabolism: 1, 1
- mixed acid fermentation: 1, 6
- L-lysine biosynthesis I: 1, 1
- glycerol degradation I: 1, 1
- superoxide radicals degradation: 1, 3
- TCA cycle VII (acetate-producers): 1, 1
- glucose and glucose-1-phosphate degradation: 1, 2
- Butirosin and neomycin biosynthesis: 1, 1
- Aminoacyl-tRNA biosynthesis: 1, 1
- rubber biosynthesis: 1, 1
- glycerol degradation V: 1, 4
- formaldehyde oxidation II (glutathione-dependent): 1, 1
- heterolactic fermentation: 1, 1
- ATP biosynthesis: 1, 9
- superpathway of methylglyoxal degradation: 1, 3
- vancomycin resistance I: 1, 1
- Biosynthesis of unsaturated fatty acids: 1, 1
- ophiobolin F biosynthesis: 1, 1
- oxalate degradation II: 1, 1
- phenylmercury acetate degradation: 1, 1
- Selenocompound metabolism: 1, 1
- pyruvate to cytochrome bo oxidase electron transfer: 1, 1
- Styrene degradation: 1, 1
- L-ascorbate degradation I (bacterial, anaerobic): 1, 3
- trehalose biosynthesis I: 1, 1
- superpathway of histidine, purine, and pyrimidine biosynthesis: 1, 1
- 9-decynoate biosynthesis: 1, 3
- muropeptide degradation: 1, 1
- sedoheptulose bisphosphate bypass: 1, 1
- superpathway of purine nucleotides de novo biosynthesis II: 1, 1
- pentose phosphate pathway (oxidative branch) I: 1, 1
- beta-alanine biosynthesis II: 1, 1
- aminopropanol phosphate biosynthesis II: 1, 1
- Sphingolipid metabolism: 1, 1
- thiamine diphosphate biosynthesis I (E. coli): 1, 1
- cytidylyl molybdenum cofactor biosynthesis: 1, 1
- prenylated FMNH2 biosynthesis: 1, 1
- biotin biosynthesis II: 1, 1
- thiazole biosynthesis I (facultative anaerobic bacteria): 1, 1
- guanylyl molybdenum cofactor biosynthesis: 1, 1
- pyruvate fermentation to acetate and lactate I: 1, 3
- arsenic detoxification (yeast): 1, 1
- methylerythritol phosphate pathway I: 1, 1
- lipoate biosynthesis and incorporation III (Bacillus): 1, 1
- glycogen degradation I: 1, 2
- L-lysine degradation VII: 1, 0
- L-histidine degradation V: 1, 0
- superpathway of pentose and pentitol degradation: 1, 0
- superpathway of phospholipid biosynthesis II (plants): 1, 0

Biomass reaction biomass: 0.0250106 core oligosaccharide lipid A + 0.0311453 Stearoylcardiolipin (B. subtilis) + 0.00280616 Calomide + 0.00280616 Tetrahydrofolate + 0.00280616 Ubiquinone-8 + 0.00280616 Heme + 0.00280616 Fe2+ + 0.0250106 Peptidoglycan polymer (n subunits) + 0.00280616 Menaquinone 8 + 0.00280616 Riboflavin + 0.00280616 NAD + 0.00280616 Siroheme + 40.1102 ATP + 0.219088 L-Glutamate + 0.0908319 UTP + 0.00280616 FMN + 0.00280616 Spermidine + 0.00280616 CoA + 0.0311453 phosphatidylethanolamine dioctadecanoyl + 0.0311453 Phosphatidylglycerol dioctadecanoyl + 0.00280616 Sulfate + 0.427934 L-Alanine + DNA replication + 0.00280616 Mn2+ + 0.00280616 Zn2+ + 0.211073 L-Threonine + 0.00280616 10-Formyltetrahydrofolate + 0.00280616 Pyridoxal phosphate + 0.00280616 BIOT + 0.00280616 ACP + 0.246697 L-Arginine + 0.00280616 S-Adenosyl-L-methionine + 0.0157642 TTP + Protein biosynthesis + 0.135407 GTP + 0.375389 L-Leucine + 0.00280616 GSH + 0.00280616 Co2+ + 0.00280616 Cu2+ + 0.200831 L-Aspartate + 0.184355 L-Proline + 0.0841036 CTP + 0.00280616 2-Demethylmenaquinone 8 + 0.241799 L-Isoleucine + 0.219088 L-Glutamine + 0.00280616 NADP + 0.00280616 5-Methyltetrahydrofolate + 0.00280616 Ca2+ + 0.50987 Glycine + 0.154519 L-Phenylalanine + RNA transcription + 0.00280616 Putrescine + 0.0162769 dCTP + 0.200831 L-Asparagine + 0.127801 L-Methionine + 0.00280616 UDP-N-acetylglucosamine + 0.0157642 dATP + 0.00280616 Cl- + 0.352233 L-Valine + 0.0250106 Bactoprenyl diphosphate + 0.120677 L-Tyrosine + 0.0472019 L-Tryptophan + 0.0162769 dGTP + 0.00280616 fe3 + 0.0761465 L-Cysteine + 0.00280616 TPP + 0.0792636 L-Histidine + 35.5403 H2O + 0.00280616 FAD + 0.179456 L-Serine + 0.00280616 K+ + 0.285438 L-Lysine + 0.00280616 Mg => Biomass + 0.00280616 apo-ACP + 40 ADP + 40 H+ + 0.4846 PPi + 39.9972 Phosphate + 0.00280616 Dimethylbenzimidazole + 0.0250106 Peptidoglycan polymer (n-1 subunits) + 0.00280616 Cobinamide